# Cardiolipin Biosynthesis CL(11:0/11:0/a-13:0/a-13:0) (SMP0182706, PW184398)

Organism: Homo sapiens
Category: Metabolite Pathway / Metabolic

## Reactions among these elements
1. Dihydroxyacetone phosphate + NADH => Glycerol 3-phosphate + NAD; enzyme: Glycerol-3-phosphate dehydrogenase [NAD(+)], cytoplasmic (GPD1)

## Proteins
Glycerol-3-phosphate dehydrogenase [NAD(+)], cytoplasmic (GPD1, P21695); 1-Acyl-sn-glycerol-3-phosphate acyltransferase epsilon (AGPAT5, Q9NUQ2); Phosphatidate cytidylyltransferase 2 (CDS2, O95674); CDP-diacylglycerol--glycerol-3-phosphate 3-phosphatidyltransferase, mitochondrial (PGS1, Q32NB8); Phosphatidylglycerophosphatase and protein-tyrosine phosphatase 1 (PTPMT1, Q8WUK0); Cardiolipin synthase (CRLS1, Q9UJA2); Glycerol-3-phosphate acyltransferase

## Genes in the diagram
GPAM

## Metabolites
CDP-DG(a-13:0/a-13:0); Coenzyme A; Cytidine monophosphate; Cytidine triphosphate; Dihydroxyacetone phosphate; Glycerol 3-phosphate; Hydrogen Ion; NAD; NADH; PG(16:0/16:0); Phosphate; Pyrophosphate; Undecanoyl-CoA; Water

## Summary
Cardiolipin (CL) is an important component of the inner mitochondrial membrane where it constitutes about 20% of the total lipid composition. It is essential for the optimal function of numerous enzymes that are involved in mitochondrial energy metabolism (Wikipedia). Cardiolipin biosynthesis occurs mainly in the mitochondria, but there also exists an alternative synthesis route for CDP-diacylglycerol that takes place in the endoplasmic reticulum. This second route may supplement this pathway. All membrane-localized enzymes are coloured dark green in the image. First, dihydroxyacetone phosphate (or glycerone phosphate) from glycolysis is used by the cytosolic enzyme glycerol-3-phosphate dehydrogenase [NAD(+)] to synthesize sn-glycerol 3-phosphate. Second, the mitochondrial outer membrane enzyme glycerol-3-phosphate acyltransferase esterifies an acyl-group to the sn-1 position of sn-glycerol 3-phosphate to form 1-acyl-sn-glycerol 3-phosphate (lysophosphatidic acid or LPA). Third, the enzyme 1-acyl-sn-glycerol-3-phosphate acyltransferase converts LPA into phosphatidic acid (PA or 1,2-diacyl-sn-glycerol 3-phosphate) by esterifying an acyl-group to the sn-2 position of the glycerol backbone. PA is then transferred to the inner mitochondrial membrane to continue cardiolipin synthesis. Fourth, magnesium-dependent phosphatidate cytidylyltransferase catalyzes the conversion of PA into CDP-diacylglycerol. Fifth, CDP-diacylglycerol--glycerol-3-phosphate 3-phosphatidyltransferase synthesizes phosphatidylglycerophosphate (PGP). Sixth, phosphatidylglycerophosphatase and protein-tyrosine phosphatase dephosphorylates PGP to form phosphatidylglycerol (PG). Last, cardiolipin synthase catalyzes the synthesis of cardiolipin by transferring a phosphatidyl group from a second CDP-diacylglycerol to PG. It requires a divalent metal cation cofactor.

## References
PMID 16678169, PMID 21173190, PMID 22409430, PMID 18238778, PMID 16460752, PMID 24549054, PMID 7772607, PMID 14702039, PMID 17974005